A KEGG organism pathway
Organism: Sporosarcina sp. FA9 (Prokaryotes > Bacteria > Bacilli > Sporosarcina)
The steps and any description are KEGG's general ones. This genome's genes are matched to them by orthology.
Only part of this genome's gene assignments is listed here.

Reactions:
  5,6-Dihydrouracil <=> Uracil. 5,6-Dihydrouracil + NAD+ <=> Uracil + NADH + H+ (R00977, EC 1.3.1.1). Catalysed by dihydropyrimidine dehydrogenase (NAD+) subunit PreA: preA (ACP8HH_11165).

This pathway is beta-Alanine metabolism - Sporosarcina sp. FA9.
KEGG pathway spoq00410
Class: Metabolism > Metabolism of other amino acids
